phosphatidylethanolamine biosynthesis I in an organism or community that the file does not name
Subsystem of filtered-Reactions.tbl (DriesClose/Validation-PaRMMoSaHN), a genome-scale metabolic model of an organism or community that the file does not name. It holds 17 reactions and 1 gene.

- H+ + ps_BS → CO2 + Phosphatidylethanolamine in the cytosol. Phsophatidyl-L-serine carboxy-lyase (EC 4.1.1.65), encoded by OCPOBL_02745.
- 2 H+ + phosphatidylserine didodecanoyl → CO2 + phosphatidylethanolamine didodecanoyl in the cytosol. Phosphatidylserine decarboxylase (n-C12:0) (EC 4.1.1.65), encoded by OCPOBL_02745.
- 2 H+ + phosphatidylserine ditetradecanoyl → CO2 + phosphatidylethanolamine ditetradecanoyl in the cytosol. Phosphatidylserine decarboxylase (n-C14:0) (EC 4.1.1.65), encoded by OCPOBL_02745.
- 2 H+ + phosphatidylserine ditetradec-7-enoyl → CO2 + phosphatidylethanolamine ditetradec-7-enoyl in the cytosol. Phosphatidylserine decarboxylase (n-C14:1) (EC 4.1.1.65), encoded by OCPOBL_02745.
- 2 H+ + phosphatidylserine dihexadecanoyl → CO2 + phosphatidylethanolamine dihexadecanoyl in the cytosol. Phosphatidylserine decarboxylase (n-C16:0) (EC 4.1.1.65), encoded by OCPOBL_02745.
- 2 H+ + phosphatidylserine dihexadec-9-enoyl → CO2 + phosphatidylethanolamine dihexadec-9enoyl in the cytosol. Phosphatidylserine decarboxylase (n-C16:1) (EC 4.1.1.65), encoded by OCPOBL_02745.
- 2 H+ + phosphatidylserine dioctadecanoyl → CO2 + phosphatidylethanolamine dioctadecanoyl in the cytosol. Phosphatidylserine decarboxylase (n-C18:0) (EC 4.1.1.65), encoded by OCPOBL_02745.
- 2 H+ + phosphatidylserine dioctadec-11-enoyl → CO2 + phosphatidylethanolamine dioctadec-11-enoyl in the cytosol. Phosphatidylserine decarboxylase (n-C18:1) (EC 4.1.1.65), encoded by OCPOBL_02745.
- H+ + phosphatidylserine (Ecoli) → CO2 + Phosphatidylethanolamine (Ecoli) in the cytosol. Phosphatidylserine decarboxylase (Ecoli) (EC 4.1.1.65), encoded by OCPOBL_02745.
- 2 H+ + Diisoheptadecanoylphosphatidylserine ⇌ CO2 + Diisoheptadecanoylphosphatidylethanolamine in the cytosol. isoheptadecanoyl-phosphatidylserine decarboxylase (EC 4.1.1.65), encoded by OCPOBL_02745.
- 2 H+ + Dianteisoheptadecanoylphosphatidylserine ⇌ CO2 + Dianteisoheptadecanoylphosphatidylethanolamine in the cytosol. anteisoheptadecanoyl-phosphatidylserine decarboxylase (EC 4.1.1.65), encoded by OCPOBL_02745.
- 2 H+ + Diisotetradecanoylphosphatidylserine ⇌ CO2 + Diisotetradecanoylphosphatidylethanolamine in the cytosol. isotetradecanoyl-phosphatidylserine decarboxylase (EC 4.1.1.65), encoded by OCPOBL_02745.
- 2 H+ + Diisopentadecanoylphosphatidylserine ⇌ CO2 + Diisopentadecanoylphosphatidylethanolamine in the cytosol. isopentadecanoyl-phosphatidylserine decarboxylase (EC 4.1.1.65), encoded by OCPOBL_02745.
- 2 H+ + Dianteisopentadecanoylphosphatidylserine ⇌ CO2 + Dianteisopentadecanoylphosphatidylethanolamine in the cytosol. anteisopentadecanoyl-phosphatidylserine decarboxylase (EC 4.1.1.65), encoded by OCPOBL_02745.
- 2 H+ + Diisohexadecanoylphosphatidylserine ⇌ CO2 + Diisohexadecanoylphosphatidylethanolamine in the cytosol. isohexadecanoyl-phosphatidylserine decarboxylase (EC 4.1.1.65), encoded by OCPOBL_02745.
- H+ + 2,3-O-phytanyl-sn-glycero-1-phosphoserine → CO2 + 2,3-O-phytanyl-sn-glycero-1-phosphoethanolamine in the cytosol. archaetidylserine decarboxylase (EC 4.1.1.65), encoded by OCPOBL_02745.
- H+ + 2-O-(3’-hydroxy)phytanyl-3-O-phytanyl-sn-glycero-l-phosphoserine → CO2 + 2-O-(3’-hydroxy)phytanyl-3-O-phytanyl-sn-glycero-l-phosphoethanolamine in the cytosol. hydroxyarchaetidylserine decarboxylase (EC 4.1.1.65), encoded by OCPOBL_02745.